# Galactose metabolism - Providencia stuartii 2017-45-35
KEGG pathway ptha00052
Organism: Providencia stuartii 2017-45-35 (Prokaryotes > Bacteria > Enterobacteria > Providencia)
Genes are placed on KEGG's reference pathway by orthology. The organism may not use every step.
Class: Metabolism > Carbohydrate metabolism

[Galactose degradation, Leloir pathway, galactose => alpha-D-glucose-1P (module M00632, complete in this genome)]
1) D-Galactose <=> alpha-D-Galactose (R10619, EC 5.1.3.3). Catalysed by aldose 1-epimerase: galM (OI982_19965).
2) alpha-D-Galactose => alpha-D-Galactose 1-phosphate. ATP + alpha-D-Galactose <=> ADP + alpha-D-Galactose 1-phosphate (R01092, EC 2.7.1.6). Catalysed by galactokinase: galK (OI982_19960).
3) alpha-D-Galactose 1-phosphate + UDP-glucose <=> UDP-alpha-D-galactose + D-Glucose 1-phosphate. UDP-glucose + alpha-D-Galactose 1-phosphate <=> D-Glucose 1-phosphate + UDP-alpha-D-galactose (R00955, EC 2.7.7.12). Catalysed by UDPglucose--hexose-1-phosphate uridylyltransferase: OI982_19955.
4) UDP-alpha-D-galactose <=> UDP-glucose. UDP-glucose <=> UDP-alpha-D-galactose (R00291, EC 5.1.3.2). Catalysed by UDP-glucose 4-epimerase: galE (OI982_19950), galE (OI982_12320).

[Further reactions]
- D-Tagatose 6-phosphate <=> D-Tagatose 1,6-bisphosphate. D-Tagatose 6-phosphate + ATP <=> D-Tagatose 1,6-bisphosphate + ADP (R03236, EC 2.7.1.11). Catalysed by 6-phosphofructokinase 1: pfkA (OI982_12200).
- D-Tagatose 1,6-bisphosphate <=> Glycerone phosphate + D-Glyceraldehyde 3-phosphate (R01069, EC 4.1.2.40). Catalysed by tagatose 1,6-diphosphate aldolase GatY/KbaY: OI982_14280; D-tagatose-1,6-bisphosphate aldolase subunit GatZ/KbaZ: OI982_14250.
- D-Tagatose 6-phosphate <=> D-Tagatose 1,6-bisphosphate. CTP + D-Tagatose 6-phosphate <=> CDP + D-Tagatose 1,6-bisphosphate (R03237, EC 2.7.1.11). Catalysed by 6-phosphofructokinase 1: pfkA.
- D-Tagatose 6-phosphate <=> D-Tagatose 1,6-bisphosphate. UTP + D-Tagatose 6-phosphate <=> UDP + D-Tagatose 1,6-bisphosphate (R03238, EC 2.7.1.11). Catalysed by 6-phosphofructokinase 1: pfkA.
- D-Tagatose 6-phosphate <=> D-Tagatose 1,6-bisphosphate. ITP + D-Tagatose 6-phosphate <=> IDP + D-Tagatose 1,6-bisphosphate (R03239, EC 2.7.1.11). Catalysed by 6-phosphofructokinase 1: pfkA.
- Galactitol => Galactitol 1-phosphate. Galactitol + Protein N(pi)-phospho-L-histidine <=> Galactitol 1-phosphate + Protein histidine (R05570, EC 2.7.1.200). Catalysed by galactitol PTS system EIIA component: OI982_05420; galactitol PTS system EIIB component: sgcB (OI982_05435); galactitol PTS system EIIC component: sgcC (OI982_05430).
- Sucrose => D-Glucose + D-Fructose. Sucrose + H2O <=> D-Fructose + D-Glucose (R00801, EC 3.2.1.26). Catalysed by beta-fructofuranosidase: OI982_18485.
- Raffinose => Melibiose. Raffinose + H2O <=> Melibiose + D-Fructose (R02410, EC 3.2.1.26). Catalysed by beta-fructofuranosidase: OI982_18485.
- Stachyose => D-Gal alpha 1->6D-Gal alpha 1->6D-Glucose. Stachyose + H2O <=> D-Gal alpha 1->6D-Gal alpha 1->6D-Glucose + D-Fructose (R03635, EC 3.2.1.26). Catalysed by beta-fructofuranosidase: OI982_18485.
- D-Glucose 1-phosphate <=> UDP-glucose. UTP + D-Glucose 1-phosphate <=> Diphosphate + UDP-glucose (R00289, EC 2.7.7.9). Catalysed by UTP--glucose-1-phosphate uridylyltransferase: galU (OI982_01630), galU (OI982_17085).
- D-Glucose 1-phosphate <=> alpha-D-Glucose 6-phosphate (R00959, EC 5.4.2.2). Catalysed by phosphoglucomutase: pgm (OI982_06150).
- N-Acetyl-D-galactosamine => N-Acetyl-D-galactosamine 6-phosphate. N-Acetyl-D-galactosamine + Protein N(pi)-phospho-L-histidine <=> N-Acetyl-D-galactosamine 6-phosphate + Protein histidine (R08366, EC 2.7.1.-). Catalysed by N-acetylgalactosamine PTS system EIIA component: agaF (OI982_14275); N-acetylgalactosamine PTS system EIIB component: agaV (OI982_14260); N-acetylgalactosamine PTS system EIIC component: agaW (OI982_14265); N-acetylgalactosamine PTS system EIID component: OI982_14270.
- N-Acetyl-D-galactosamine 6-phosphate => D-Galactosamine 6-phosphate. N-Acetyl-D-galactosamine 6-phosphate + H2O <=> D-Galactosamine 6-phosphate + Acetate (R05168, EC 3.5.1.-). Catalysed by N-acetylgalactosamine-6-phosphate deacetylase: nagA (OI982_14285).
- D-Galactosamine 6-phosphate => D-Tagatose 6-phosphate. D-Galactosamine 6-phosphate + H2O <=> D-Tagatose 6-phosphate + Ammonia (R08365, EC 3.5.99.-). Catalysed by D-galactosamine 6-phosphate deaminase/isomerase: OI982_14255.
- D-Galactosamine => D-Galactosamine 6-phosphate. D-Galactosamine + Protein N(pi)-phospho-L-histidine <=> D-Galactosamine 6-phosphate + Protein histidine (R08367, EC 2.7.1.-). Catalysed by N-acetylgalactosamine PTS system EIIA component: agaF.

[Modules complete in this genome]
- Galactose degradation, Leloir pathway, galactose => alpha-D-glucose-1P (M00632)
- UDP-Gal biosynthesis, Gal => UDP-Gal (M00554)
